# Nitrotoluene degradation - Methanococcus maripaludis C6
KEGG pathway mmx00633
Organism: Methanococcus maripaludis C6 (Prokaryotes > Archaea > Methanobacteriota > Methanococcus)
Derived from the reference map by orthology, which does not show that the pathway is active here.
Class: Metabolism > Xenobiotics biodegradation and metabolism

Reactions
* 2,4-Diamino-6-nitrotoluene <=> 2,4-Diamino-6-hydroxylaminotoluene (R08034, EC 1.2.7.1). Catalysed by pyruvate ferredoxin oxidoreductase alpha subunit: MmarC6_1169; pyruvate ferredoxin oxidoreductase beta subunit: MmarC6_1170; pyruvate ferredoxin oxidoreductase delta subunit: MmarC6_1168; pyruvate ferredoxin oxidoreductase gamma subunit: MmarC6_1167; anaerobic carbon-monoxide dehydrogenase iron sulfur subunit: MmarC6_1171, MmarC6_1172.

Compounds on the reference map, across all species
4-Cresol; (S)-Methylmalonate semialdehyde; 2,4-Dinitrotoluene; 2,4-Diaminotoluene; Trinitrotoluene; 4-Hydroxylamino-2,6-dinitrotoluene; 2-Hydroxylamino-4,6-dinitrotoluene; 4-Amino-2,6-dinitrotoluene; 2-Amino-4,6-dinitrotoluene; 2,4-Diamino-6-nitrotoluene; 2,6-Diamino-4-nitrotoluene; 2-Amino-4-nitrotoluene; 2,4-Diamino-6-hydroxylaminotoluene; 2,4,6-Triaminotoluene; 2,4,6-Trihydroxytoluene; 2,4-Dihydroxylamino-6-nitrotoluene; 4-Amino-2-hydroxylamino-6-nitrotoluene; 4,4',6,6'-Tetranitro-2,2'-azoxytoluene; 2,4',6,6'-Tetranitro-2',4-azoxytoluene; 2,2',6,6'-Tetranitro-4,4'-azoxytoluene; 2-Amino-5-hydroxyl-4-hydroxylamino-6-nitrotoluene; 4-Acetamido-2-amino-6-nitrotoluene; 4-Methyl-5-nitrocatechol; 2-Hydroxy-5-methylquinone; 2,4,5-Trihydroxytoluene; cis,cis-2,4-Dihydroxy-5-methyl-6-oxo-2,4-hexadienoate; 4-Amino-2-nitrotoluene

Related pathways
* Valine, leucine and isoleucine degradation
